One subsystem of v4.1.2 (Halion1/dFBA-Y.lipo), a genome-scale metabolic model of Yarrowia lipolytica: 33 reactions and 19 genes.

1. adenosylmethionine decarboxylase, EC 4.1.1.50
   H+ + S-adenosyl-L-methionine => CO2 + S-adenosylmethioninamine  (cytoplasm)
   Genes: YALI0E20361g
   Evidence: PMID 3087344
   Note: Reaction included due to orthology with S. cerevisiae gene, added by getModelFromHomology

2. spermidine synthase, EC 2.5.1.16
   putrescine + S-adenosylmethioninamine => 5'-S-methyl-5'-thioadenosine + H+ + spermidine  (cytoplasm)
   Genes: YALI0E04763g or YALI0E33143g

3. spermine synthase, EC 2.5.1.22
   S-adenosylmethioninamine + spermidine => 5'-S-methyl-5'-thioadenosine + H+ + spermine  (cytoplasm)
   Genes: YALI0E04763g or YALI0E33143g

4. poylamine oxidase, EC 1.5.3.17
   H2O + oxygen + spermine => hydrogen peroxide + spermidine + 3-aminopropanal  (cytoplasm)
   Genes: YALI0B23430g
   Evidence: PMID 12670477
   Note: Reaction curated in iYali4.0

5. aldehyde dehydrogenase (acetylaldehyde, NAD), EC 1.2.1.5
   acetaldehyde + H2O + NAD => acetate + 2 H+ + NADH  (mitochondrion)
   Genes: YALI0C03025g or YALI0D07942g or YALI0E00264g or YALI0F04444g
   Evidence: PMID 15256563
   Note: Reaction included due to orthology with S. cerevisiae gene, added by getModelFromHomology

6. aldehyde dehydrogenase (acetylaldehyde, NADP), EC 1.2.1.5
   acetaldehyde + H2O + NADP(+) => acetate + 2 H+ + NADPH  (mitochondrion)
   Genes: YALI0C03025g or YALI0D07942g or YALI0E00264g or YALI0F04444g
   Evidence: PMID 15256563
   Note: Reaction included due to orthology with S. cerevisiae gene, added by getModelFromHomology

7. aldehyde dehydrogenase (indole-3-acetaldehyde, NAD), EC 1.2.1.5
   H2O + indol-3-ylacetaldehyde + NAD => 2 H+ + indole-3-acetate + NADH  (mitochondrion)
   Genes: YALI0C03025g or YALI0D07942g or YALI0E00264g or YALI0F04444g
   Note: Reaction included due to orthology with S. cerevisiae gene, added by getModelFromHomology

8. aldehyde dehydrogenase (indole-3-acetaldehyde, NADP), EC 1.2.1.5
   H2O + indol-3-ylacetaldehyde + NADP(+) => 2 H+ + indole-3-acetate + NADPH  (mitochondrion)
   Genes: YALI0C03025g or YALI0D07942g or YALI0E00264g or YALI0F04444g
   Evidence: PMID 9675847
   Note: Reaction included due to orthology with S. cerevisiae gene, added by getModelFromHomology

9. Aminobutyraldehyde dehydrogenase, EC 1.2.1.5
   4-aminobutanal + H2O + NAD => gamma-aminobutyrate + 2 H+ + NADH  (mitochondrion)
   Genes: YALI0C03025g or YALI0D07942g or YALI0E00264g or YALI0F04444g

10. arginase, EC 3.5.3.1
   H2O + L-arginine => ornithine + urea  (cytoplasm)
   Genes: YALI0E07535g
   Note: Reaction included due to orthology and bidirectional BLAST with S. cerevisiae gene, added by getModelFromHomology

11. ornithine decarboxylase, EC 4.1.1.17
   H+ + ornithine => CO2 + putrescine  (cytoplasm)
   Genes: YALI0B11330g
   Note: Reaction included due to bidirectional BLAST with S. cerevisiae gene, added by getModelFromHomology

12. ornithine transaminase, EC 2.6.1.13
   2-oxoglutarate + ornithine => L-glutamate + L-glutamic 5-semialdehyde  (cytoplasm)
   Genes: YALI0C04433g
   Note: Reaction included due to orthology and bidirectional BLAST with S. cerevisiae gene, added by getModelFromHomology

13. aspartate transaminase, EC 2.6.1.1
   2-oxoglutarate + L-aspartate <=> L-glutamate + oxaloacetate  (cytoplasm)
   Genes: YALI0B02178g or YALI0F29337g
   Evidence: PMID 1859361
   Note: Reaction included due to bidirectional BLAST with S. cerevisiae gene, added by getModelFromHomology

14. glutamate 5-kinase, EC 2.7.2.11
   ATP + L-glutamate => ADP + L-gamma-glutamyl phosphate  (cytoplasm)
   Genes: YALI0A19206g
   Note: Reaction included due to orthology and bidirectional BLAST with S. cerevisiae gene, added by getModelFromHomology

15. glutamate-5-semialdehyde dehydrogenase, EC 1.2.1.41
   H+ + L-gamma-glutamyl phosphate + NADPH => L-glutamic 5-semialdehyde + NADP(+) + phosphate  (cytoplasm)
   Genes: YALI0E30481g
   Note: Reaction included due to orthology and bidirectional BLAST with S. cerevisiae gene, added by getModelFromHomology

16. L-Glutamate 5-semialdehyde:NAD+ oxidoreductase, EC 1.5.1.12
   H2O + L-glutamic 5-semialdehyde + NAD <=> H+ + L-glutamate + NADH  (cytoplasm)
   Genes: YALI0B09647g
   Note: Reaction included from KEGG

17. aldehyde dehydrogenase (acetaldehyde, NADP), EC 1.2.1.4
   acetaldehyde + H2O + NADP(+) => acetate + 2 H+ + NADPH  (cytoplasm)
   Genes: YALI0C03025g or YALI0D07942g or YALI0E00264g or YALI0F04444g
   Evidence: PMID 15256563
   Note: Reaction included due to orthology with S. cerevisiae gene, added by getModelFromHomology

18. aldehyde dehydrogenase (indole-3-acetaldehyde, NADP), EC 1.2.1.4
   H2O + indol-3-ylacetaldehyde + NADP(+) => 2 H+ + indole-3-acetate + NADPH  (cytoplasm)
   Genes: YALI0C03025g or YALI0D07942g or YALI0E00264g or YALI0F04444g
   Note: Reaction included due to orthology with S. cerevisiae gene, added by getModelFromHomology

19. cytosine deaminase, EC 3.5.4.1
   cytosine + H+ + H2O => ammonium + uracil  (cytoplasm)
   Genes: YALI0F22517g
   Note: Reaction included due to orthology with S. cerevisiae gene, added by getModelFromHomology

20. L-1-pyrroline-3-hydroxy-5-carboxylate dehydrogenase, EC 1.2.1.88
   1-pyrroline-3-hydroxy-5-carboxylic acid + 2 H2O + NAD <=> erythro-4-hydroxy-L-glutamic acid + H+ + NADH  (mitochondrion)
   Genes: YALI0B09647g
   Note: Reaction included due to orthology and bidirectional BLAST with S. cerevisiae gene, added by getModelFromHomology

21. L-4-hydroxyglutamate semialdehyde dehydrogenase, EC 1.2.1.88
   H2O + L-4-hydroxyglutamic semialdehyde + NAD <=> erythro-4-hydroxy-L-glutamic acid + 2 H+ + NADH  (mitochondrion)
   Genes: YALI0B09647g
   Note: Reaction included due to orthology and bidirectional BLAST with S. cerevisiae gene, added by getModelFromHomology

22. L-erythro-4-hydroxyglutamate:2-oxoglutarate aminotransferase, EC 2.6.1.1
   2-oxoglutarate + erythro-4-hydroxy-L-glutamic acid => L-glutamate + 4-hydroxy-2-oxoglutarate  (mitochondrion)
   Genes: YALI0B02178g or YALI0F29337g
   Note: Reaction included due to orthology with S. cerevisiae gene

23. 1-pyrroline-5-carboxylate dehydrogenase, EC 1.2.1.88
   1-pyrroline-5-carboxylate + 2 H2O + NAD <=> H+ + L-glutamate + NADH  (mitochondrion)
   Genes: YALI0B09647g
   Evidence: PMID 387737
   Note: Reaction included due to orthology and bidirectional BLAST with S. cerevisiae gene, added by getModelFromHomology

24. aspartate transaminase, EC 2.6.1.1
   L-glutamate + oxaloacetate => 2-oxoglutarate + L-aspartate  (mitochondrion)
   Genes: YALI0B02178g or YALI0F29337g
   Evidence: PMID 1482685
   Note: Reaction included due to orthology with S. cerevisiae gene

25. L-erythro-4-hydroxyglutamate:2-oxoglutarate aminotransferase, EC 2.6.1.1
   2-oxoglutarate + erythro-4-hydroxy-L-glutamic acid => L-glutamate + 4-hydroxy-2-oxoglutarate  (cytoplasm)
   Genes: YALI0B02178g or YALI0F29337g
   Note: Reaction included due to bidirectional BLAST with S. cerevisiae gene, added by getModelFromHomology

26. L-hydroxyproline reductase (NADP), EC 1.5.1.2
   1-pyrroline-3-hydroxy-5-carboxylic acid + 2 H+ + NADPH => L-proline + NADP(+)  (cytoplasm)
   Genes: YALI0B14399g
   Note: Reaction included due to orthology with S. cerevisiae gene, added by getModelFromHomology

27. poylamine oxidase, EC 1.5.3.17
   H2O + oxygen + N(1)-acetylspermine => hydrogen peroxide + 3-aminopropanal + N(1)-acetylspermidine  (cytoplasm)
   Genes: YALI0B23430g
   Evidence: PMID 12670477
   Note: Reaction curated in iYali4.0

28. polyamine oxidase, EC 1.5.3.17
   H2O + oxygen + N(1)-acetylspermidine => hydrogen peroxide + 3-aminopropanal + N-acetylputrescine  (cytoplasm)
   Genes: YALI0B23430g
   Evidence: PMID 12670477
   Note: Reaction curated in iYali4.0

29. proline oxidase (NAD), EC 1.5.5.2
   FAD + L-proline => 1-pyrroline-5-carboxylate + FADH2  (mitochondrion)
   Genes: YALI0B09625g
   Note: Reaction included due to orthology with S. cerevisiae gene, added by getModelFromHomology

30. pyrroline-5-carboxylate reductase, EC 1.5.1.2
   1-pyrroline-5-carboxylate + 2 H+ + NADPH => L-proline + NADP(+)  (cytoplasm)
   Genes: YALI0B14399g
   Note: Reaction included due to orthology with S. cerevisiae gene, added by getModelFromHomology

31. aspartate transaminase, EC 2.6.1.1
   2-oxoglutarate + L-aspartate <=> L-glutamate + oxaloacetate  (peroxisome)
   Genes: YALI0B02178g or YALI0F29337g
   Evidence: PMID 9288922
   Note: Reaction included due to bidirectional BLAST with S. cerevisiae gene, added by getModelFromHomology

32. tyrosine transaminase, EC 2.6.1.1
   3-(4-hydroxyphenyl)pyruvate + L-glutamate => 2-oxoglutarate + L-tyrosine  (peroxisome)
   Genes: YALI0B02178g or YALI0F29337g
   Note: Reaction included due to bidirectional BLAST with S. cerevisiae gene, added by getModelFromHomology

33. L-erythro-4-hydroxyglutamate:2-oxoglutarate aminotransferase, EC 2.6.1.1
   2-oxoglutarate + erythro-4-hydroxy-L-glutamic acid => 4-hydroxy-2-oxoglutarate + L-glutamate  (peroxisome)
   Genes: YALI0B02178g or YALI0F29337g
   Note: Reaction included due to bidirectional BLAST with S. cerevisiae gene, added by getModelFromHomology

Subsystem: Arginine and proline metabolism